Nucleotide salvage pathway in Salmonella enterica subsp enterica serovar Enteritidis str 08 0128
Subsystem of AGORA2 Salmonella enterica subsp enterica serovar Enteritidis str 08 0128, a genome-scale metabolic model of Salmonella enterica subsp enterica serovar Enteritidis str 08 0128, version 2.01. It holds 4 reactions and 4 genes.

reaction | equation | compartment | EC | gene rule | PMID
ADPT: Adenine Phosphoribosyltransferase | Adenine + 5-Phospho-alpha-D-ribose 1-diphosphate => AMP + Diphosphate | cytosol | 2.4.2.7, 2.4.2.8 | YS5_RS0109625 | -
GUAPRT: Guanine Phosphoribosyltransferase | Guanine + 5-Phospho-alpha-D-ribose 1-diphosphate => GMP + Diphosphate | cytosol | 2.4.2.22, 2.4.2.7, 2.4.2.8 | YS5_RS0113880 or YS5_RS0116305 | -
HXPRT: Hypoxanthine Phosphoribosyltransferase (Hypoxanthine) | Hypoxanthine + 5-Phospho-alpha-D-ribose 1-diphosphate => IMP + Diphosphate | cytosol | 2.4.2.8 | YS5_RS0113880 | -
UPPRT: uracil phosphoribosyltransferase | 5-Phospho-alpha-D-ribose 1-diphosphate + uracil => Diphosphate + UMP | cytosol | 2.4.2.9 | YS5_RS0117060 and unknown gene | -